C_comes_ATCC27758 (cumbof/muODE): L-arginine degradation VIII (arginine oxidase pathway)
Organism: an organism or community that the file does not name
3 reactions and 1 gene.

1. 4-Guanidinobutanoate amidinohydrolase (rxn01462_c0), EC 3.5.3.7
   H2O + 4-Guanidinobutanoate => GABA + Urea  (cytosol)
   KEGG R01990; MetaNetX MNXR100467

2. 2-oxo-5-Guanidinopentanoate carboxy-lyase (rxn02274_c0), EC 4.1.1.75
   H+ + 2-Oxo-5-guanidinopentanoate => CO2 + 4-Guanidinobutanal  (cytosol)
   Genes: NZ_DS499538_1_13
   KEGG R03178; MetaNetX MNXR102132

3. Oxoarginine decarboxylase (rxn02817_c0), EC 4.1.1.75
   H+ + 2-Oxoarginine => CO2 + 4-Guanidinobutanal  (cytosol)
   Genes: NZ_DS499538_1_13
   KEGG R03178; MetaNetX MNXR102132